One subsystem of iY75_1357 (pascalaldo/bigg_models_data), a genome-scale metabolic model of an organism or community that the file does not name: 228 reactions and 179 genes (part 2 of 2).
The model file names no subsystems; reactions are grouped by the subsystem or pathway that their identifiers have in BiGG, VMH, KEGG or MetaCyc, so a group may be only a fragment of its pathway.

111. protoporphyrinogen oxidase (anaerobic), EC 1.3.3.4
   3 Fumarate + Protoporphyrinogen IX -> Protoporphyrin + 3 Succinate  (cytosol)
   Genes: Y75_p3330

112. Oxygen Independent coproporphyrinogen-III oxidase, EC 1.3.98.3, 1.3.99.22
   2 S-Adenosyl-L-methionine + Coproporphyrinogen III -> 2 CO2 + 2 5'-Deoxyadenosine + 2 L-Methionine + Protoporphyrinogen IX  (cytosol)
   Genes: Y75_p3319

113. O-Phospho-4-hydroxy-L-threonine:2-oxoglutarate aminotransferase, EC 2.6.1.52
   L-Glutamate + 2-Oxo-3-hydroxy-4-phosphobutanoate <-> 2-Oxoglutarate + O-Phospho-4-hydroxy-L-threonine  (cytosol)
   Genes: Y75_p0879

114. 2-succinyl-5-enolpyruvyl-6-hydroxy-3-cyclohexene-1-carboxylate synthase, EC 2.2.1.9
   2-Oxoglutarate + H+ + Isochorismate -> 2-succinyl-5-enolpyruvyl-6-hydroxy-3-cyclohexene-1-carboxylate + CO2  (cytosol)
   Genes: Y75_p2228

115. 2-succinyl-6-hydroxy-2,4-cyclohexadiene 1-carboxylate synthase, EC 4.2.99.20
   2-succinyl-5-enolpyruvyl-6-hydroxy-3-cyclohexene-1-carboxylate -> 2-Succinyl-6-hydroxy-2,4-cyclohexadiene-1-carboxylate + Pyruvate  (cytosol)
   Genes: Y75_p2227

116. O-succinylbenzoate-CoA synthase, EC 4.2.1.113
   2-Succinyl-6-hydroxy-2,4-cyclohexadiene-1-carboxylate -> H2O + o-Succinylbenzoate  (cytosol)
   Genes: Y75_p2225

117. o-succinylbenzoate-CoA ligase, EC 6.2.1.26
   ATP + Coenzyme A + o-Succinylbenzoate -> AMP + Diphosphate + O-Succinylbenzoyl-CoA  (cytosol)
   Genes: Y75_p2224

118. 1,4-dihydroxy-2-napthoyl-CoA synthase
   H+ + O-Succinylbenzoyl-CoA -> 1,4-dihydroxy-2-napthoyl-CoA + H2O  (cytosol)
   Genes: Y75_p2226

119. 1,4-dihydroxy-2-napthoyl-CoA thioesterase
   1,4-dihydroxy-2-napthoyl-CoA + H2O -> Coenzyme A + 1,4-Dihydroxy-2-naphthoate + H+  (cytosol)
   Genes: Y75_p0716

120. naphthoate synthase, EC 4.1.3.36
   O-Succinylbenzoyl-CoA -> Coenzyme A + 1,4-Dihydroxy-2-naphthoate  (cytosol)
   Genes: Y75_p2226

121. 4-Hydroxy-L-threonine synthase, EC 4.2.3, 4.2.3.1
   H2O + O-Phospho-4-hydroxy-L-threonine -> 4-Hydroxy-L-threonine + Phosphate  (cytosol)
   Genes: Y75_p0004

122. 4-Hydroxy-L-threonine kinase, EC 2.7.1
   4-Hydroxy-L-threonine + ATP -> ADP + H+ + O-Phospho-4-hydroxy-L-threonine  (cytosol)
   Genes: Y75_p0003

123. 4-amino-2-methyl-5-phosphomethylpyrimidine synthetase
   5-amino-1-(5-phospho-D-ribosyl)imidazole + H2O + Nicotinamide adenine dinucleotide -> 4-Amino-2-methyl-5-phosphomethylpyrimidine + 2 Formate + 3 H+ + Nicotinamide adenine dinucleotide - reduced  (cytosol)
   Genes: Y75_p3202

124. phosphomethylpyrimidine kinase, EC 2.7.4.7
   4-Amino-2-methyl-5-phosphomethylpyrimidine + ATP -> 2-Methyl-4-amino-5-hydroxymethylpyrimidine diphosphate + ADP  (cytosol)
   Genes: Y75_p2065

125. 2-Methyl-4-amino-5-hydroxymethylpyrimidine diphosphatase
   2-Methyl-4-amino-5-hydroxymethylpyrimidine diphosphate + H2O -> 4-Amino-2-methyl-5-phosphomethylpyrimidine + H+ + Phosphate  (cytosol)
   Genes: Y75_p0434 or Y75_p1104

126. aspartate 1-decarboxylase, EC 4.1.1.11, 4.1.1.15
   L-Aspartate + H+ -> beta-Alanine + CO2  (cytosol)
   Genes: Y75_p0128

127. pantothenate synthase, EC 6.3.2.1
   beta-Alanine + ATP + (R)-Pantoate -> AMP + H+ + (R)-Pantothenate + Diphosphate  (cytosol)
   Genes: Y75_p0130

128. pantothenate kinase, EC 2.7.1.33
   ATP + (R)-Pantothenate -> D-4'-Phosphopantothenate + ADP + H+  (cytosol)
   Genes: Y75_p3218

129. phosphopantothenate-cysteine ligase, EC 6.3.2.5
   D-4'-Phosphopantothenate + CTP + L-Cysteine -> N-((R)-4-Phosphopantothenoyl)-L-cysteine + CMP + H+ + Diphosphate  (cytosol)
   Genes: Y75_p3535

130. phosphopantothenoylcysteine decarboxylase, EC 4.1.1.36
   N-((R)-4-Phosphopantothenoyl)-L-cysteine + H+ -> CO2 + Pantetheine 4'-phosphate  (cytosol)
   Genes: Y75_p3535

131. pantetheine-phosphate adenylyltransferase, EC 2.7.7.3
   ATP + H+ + Pantetheine 4'-phosphate -> Dephospho-CoA + Diphosphate  (cytosol)
   Genes: Y75_p3540

132. dephospho-CoA kinase, EC 2.7.1.24
   ATP + Dephospho-CoA -> ADP + Coenzyme A + H+  (cytosol)
   Genes: Y75_p0101

133. triphosphoribosyl-dephospho-CoA synthase, EC 2.4.2.52
   ATP + Dephospho-CoA -> 2'-(5''-triphosphoribosyl)-3'-dephospho-CoA + Adenine  (cytosol)
   Genes: Y75_p0602

134. L-aspartate oxidase
   L-Aspartate + Ubiquinone-8 -> H+ + Iminoaspartate + Ubiquinol-8  (cytosol)
   Genes: Y75_p2527

135. quinolinate synthase, EC 2.5.1.72
   Dihydroxyacetone phosphate + Iminoaspartate -> 2 H2O + Phosphate + Quinolinate  (cytosol)
   Genes: Y75_p0723

136. nicotinate-nucleotide diphosphorylase (carboxylating), EC 2.4.2.19
   2 H+ + 5-Phospho-alpha-D-ribose 1-diphosphate + Quinolinate -> CO2 + Nicotinate D-ribonucleotide + Diphosphate  (cytosol)
   Genes: Y75_p0106

137. Nicotinate-nucleotide dimethylbenzimidazole phosphoribosyltransferase, EC 2.4.2.21
   5,6-Dimethylbenzimidazole + Nicotinate D-ribonucleotide -> N1-(5-Phospho-alpha-D-ribosyl)-5,6-dimethylbenzimidazole + H+ + Nicotinate  (cytosol)
   Genes: Y75_p1952

138. alpha-ribazole 5-phosphate phosphatase, EC 3.1.3.73
   N1-(5-Phospho-alpha-D-ribosyl)-5,6-dimethylbenzimidazole + H2O -> Phosphate + N1-(alpha-D-ribosyl)-5,6-dimethylbenzimidazole  (cytosol)
   Genes: Y75_p0628

139. Adenosylcobalamin 5'-phosphate synthase, EC 2.7.8.26
   Adenosine-GDP-cobinamide + N1-(alpha-D-ribosyl)-5,6-dimethylbenzimidazole -> Adenosylcobalamin + GMP + H+  (cytosol)
   Genes: Y75_p1953

140. cob(I)alamin adenosyltransferase, EC 2.5.1.17
   ATP + Cob(I)alamin + H+ <-> Adenosylcobalamin + Inorganic triphosphate  (cytosol)
   Genes: Y75_p1244

141. Cobinamide adenyltransferase, EC 2.5.1.17
   ATP + Cobinamide + H+ <-> Adenosyl cobinamide + Inorganic triphosphate  (cytosol)
   Genes: Y75_p1244

142. Adenosyl cobinamide kinase, EC 2.7.1.156
   Adenosyl cobinamide + ATP -> Adenosyl cobinamide phosphate + ADP + H+  (cytosol)
   Genes: Y75_p1954

143. Adenosyl cobinamide phosphate guanyltransferase, EC 2.7.7.62
   Adenosyl cobinamide phosphate + GTP + H+ -> Adenosine-GDP-cobinamide + Diphosphate  (cytosol)
   Genes: Y75_p1954

144. Adenosylcobalamin phosphate synthase
   N1-(5-Phospho-alpha-D-ribosyl)-5,6-dimethylbenzimidazole + Adenosine-GDP-cobinamide -> Adenosylcobalamin-phosphate + GMP + H+  (cytosol)
   Genes: Y75_p1953

145. Adenosylcobalamin phosphate phosphatase
   Adenosylcobalamin-phosphate [cytosol] + H2O [periplasm] -> Adenosylcobalamin [cytosol] + Phosphate [periplasm]
   Genes: Y75_p0628

146. nicotinic acid mononucleotide pyrophosphorylase, EC 6.3.4.21
   ATP + H2O + Nicotinate + 5-Phospho-alpha-D-ribose 1-diphosphate -> ADP + Nicotinate D-ribonucleotide + Phosphate + Diphosphate  (cytosol)
   Genes: Y75_p0903

147. L-aspartate oxidase, EC 1.5.99
   L-Aspartate + Fumarate -> H+ + Iminoaspartate + Succinate  (cytosol)
   Genes: Y75_p2527

148. L-aspartate oxidase, EC 1.4.3.16
   L-Aspartate + O2 -> Hydrogen peroxide + H+ + Iminoaspartate  (cytosol)
   Genes: Y75_p2527

149. Chorismate pyruvate lyase, EC 4.1.3.40
   chorismate -> 4-Hydroxybenzoate + Pyruvate  (cytosol)
   Genes: Y75_p3926

150. cyclic pyranopterin monophosphate synthase, EC 4.1.99.18
   GTP + H2O -> cyclic pyranopterin monophosphate + Diphosphate  (cytosol)
   Genes: Y75_p0754 and Y75_p0756

151. 3,4-Dihydroxy-2-butanone-4-phosphate synthase, EC 4.1.99.12
   D-Ribulose 5-phosphate -> 3,4-dihydroxy-2-butanone 4-phosphate + Formate + H+  (cytosol)
   Genes: Y75_p2967

152. riboflavin synthase, EC 2.5.1.78, 2.5.1.9
   4-(1-D-Ribitylamino)-5-aminouracil + 3,4-dihydroxy-2-butanone 4-phosphate -> 6,7-Dimethyl-8-(1-D-ribityl)lumazine + 2 H2O + Phosphate  (cytosol)
   Genes: Y75_p1639

153. riboflavin synthase, EC 2.5.1.9
   2 6,7-Dimethyl-8-(1-D-ribityl)lumazine -> 4-(1-D-Ribitylamino)-5-aminouracil + Riboflavin  (cytosol)
   Genes: Y75_p0403

154. flavin reductase, EC 1.5.1.30, 1.5.1.41
   H+ + Nicotinamide adenine dinucleotide phosphate - reduced + Riboflavin -> Nicotinamide adenine dinucleotide phosphate + Reduced riboflavin  (cytosol)
   Genes: Y75_p3336 or (Y75_p2701 and Y75_p2702)

155. flavin reductase (NAD), EC 1.5.1.36, 1.5.1.41
   H+ + Nicotinamide adenine dinucleotide - reduced + Riboflavin -> Nicotinamide adenine dinucleotide + Reduced riboflavin  (cytosol)
   Genes: Y75_p3336

156. riboflavin kinase, EC 2.7.1.26
   ATP + Riboflavin -> ADP + FMN + H+  (cytosol)
   Genes: Y75_p0025

157. FMN adenylyltransferase, EC 2.7.7.2
   ATP + FMN + H+ -> Flavin adenine dinucleotide oxidized + Diphosphate  (cytosol)
   Genes: Y75_p0025

158. FMN reductase, EC 1.5.1.-, 1.5.1.36, 1.5.1.39
   FMN + H+ + Nicotinamide adenine dinucleotide - reduced -> Reduced FMN + Nicotinamide adenine dinucleotide  (cytosol)
   Genes: Y75_p0909 or Y75_p3336

159. FMN reductase, EC 1.5.1.-, 1.5.1.38, 1.5.1.39
   FMN + H+ + Nicotinamide adenine dinucleotide phosphate - reduced -> Reduced FMN + Nicotinamide adenine dinucleotide phosphate  (cytosol)
   Genes: Y75_p3336 or Y75_p0909 or (Y75_p2701 and Y75_p2702)

160. 2,3-dihydroxybenzoylserine hydrolase
   2,3-dihydroxybenzoylserine + H2O -> 2,3-Dihydroxybenzoate + L-Serine  (cytosol)

161. 2,3-dihydro-2,3-dihydroxybenzoate dehydrogenase, EC 1.3.1.28
   2,3-Dihydro-2,3-dihydroxybenzoate + Nicotinamide adenine dinucleotide <-> 2,3-Dihydroxybenzoate + H+ + Nicotinamide adenine dinucleotide - reduced  (cytosol)
   Genes: Y75_p0585

162. 2,3-dihydroxybenzoate adenylate synthase, EC 2.7.7.58
   2,3-Dihydroxybenzoate + ATP + H+ -> (2,3-Dihydroxybenzoyl)adenylate + Diphosphate  (cytosol)
   Genes: Y75_p0583

163. enterochelin synthase
   3 (2,3-Dihydroxybenzoyl)adenylate + 3 L-seryl-AMP -> 6 AMP + Enterochelin + 9 H+  (cytosol)
   Genes: Y75_p0571

164. (L-seryl)adenylate synthase
   ATP + H+ + L-Serine <-> Diphosphate + L-seryl-AMP  (cytosol)
   Genes: Y75_p0575

165. 1-Deoxy-D-xylulose kinase, EC 2.7.1
   ATP + 1-deoxy-D-xylulose -> ADP + 1-deoxy-D-xylulose 5-phosphate + H+  (cytosol)
   Genes: Y75_p3611

166. Erythrose 4-phosphate dehydrogenase, EC 1.2.1.72
   D-Erythrose 4-phosphate + H2O + Nicotinamide adenine dinucleotide <-> 4-Phospho-D-erythronate + 2 H+ + Nicotinamide adenine dinucleotide - reduced  (cytosol)
   Genes: Y75_p2858 or Y75_p1754

167. Erythronate 4-phosphate (4per) dehydrogenase, EC 1.1.1.290
   4-Phospho-D-erythronate + Nicotinamide adenine dinucleotide <-> H+ + Nicotinamide adenine dinucleotide - reduced + 2-Oxo-3-hydroxy-4-phosphobutanoate  (cytosol)
   Genes: Y75_p2286

168. FAD reductase, EC 1.5.1.36, 1.5.1.37, 1.5.1.45
   Flavin adenine dinucleotide oxidized + H+ + Nicotinamide adenine dinucleotide - reduced -> Flavin adenine dinucleotide reduced + Nicotinamide adenine dinucleotide  (cytosol)
   Genes: Y75_p3336

169. FAD reductase, EC 1.5.1.30, 1.5.1.45
   Flavin adenine dinucleotide oxidized + H+ + Nicotinamide adenine dinucleotide phosphate - reduced -> Flavin adenine dinucleotide reduced + Nicotinamide adenine dinucleotide phosphate  (cytosol)
   Genes: Y75_p2701 and Y75_p2702

170. GDP diphosphokinase, EC 2.7.6.5
   ATP + GDP -> AMP + H+ + Guanosine 3',5'-bis(diphosphate)  (cytosol)
   Genes: Y75_p2721 or Y75_p3524

171. guanosine-3',5'-bis(diphosphate) 3'-diphosphatase, EC 3.1.7.2
   H2O + Guanosine 3',5'-bis(diphosphate) -> GDP + Diphosphate  (cytosol)
   Genes: Y75_p3524

172. glutathione hydralase (periplasmic), EC 3.4.19, 3.4.19.13
   Reduced glutathione + H2O -> Cys-Gly + L-Glutamate  (periplasm)
   Genes: Y75_p3731

173. GTP cyclohydrolase I, EC 3.5.4.16
   GTP + H2O -> 2-Amino-4-hydroxy-6-(erythro-1,2,3-trihydroxypropyl)dihydropteridine triphosphate + Formate + H+  (cytosol)
   Genes: Y75_p2115

174. 6-carboxy-5,6,7,8-tetrahydropterin synthase, EC 4.1.2.50
   2-Amino-4-hydroxy-6-(erythro-1,2,3-trihydroxypropyl)dihydropteridine triphosphate + H2O -> Acetaldehyde + 6-carboxy-5,6,7,8-tetrahydropterin + H+ + Inorganic triphosphate  (cytosol)
   Genes: Y75_p2703

175. 7-deaza-7-carboxyguanine synthase, EC 4.3.99.3
   6-carboxy-5,6,7,8-tetrahydropterin + H+ -> 7-deaza-7-carboxyguanine + Ammonium  (cytosol)

176. 7-cyano-7-carbaguanine synthase, EC 6.3.4.20
   ATP + 7-deaza-7-carboxyguanine + Ammonium -> ADP + H2O + H+ + Phosphate + 7-cyano-7-carbaguanine  (cytosol)
   Genes: Y75_p0432

177. 7-cyano-7-deazaguanine reductase, EC 1.7.1.13
   3 H+ + 2 Nicotinamide adenine dinucleotide phosphate - reduced + 7-cyano-7-carbaguanine -> 2 Nicotinamide adenine dinucleotide phosphate + 7-aminomethyl-7-deazaguanine  (cytosol)
   Genes: Y75_p2731

178. dihydroneopterin triphosphate 2'-epimerase, EC 5.1.99.
   2-Amino-4-hydroxy-6-(erythro-1,2,3-trihydroxypropyl)dihydropteridine triphosphate <-> dihydromonapterin-triphosphate  (cytosol)
   Genes: Y75_p2269

179. Dihydroneopterin triphosphate pyrophosphatase, EC 3.6.1.67
   2-Amino-4-hydroxy-6-(erythro-1,2,3-trihydroxypropyl)dihydropteridine triphosphate + H2O -> Dihydroneopterin monophosphate + H+ + Diphosphate  (cytosol)
   Genes: Y75_p0098 or Y75_p1841

180. Dihydroneopterin monophosphate dephosphorylase, EC 3.6.1, 3.6.1.-
   Dihydroneopterin monophosphate + H2O -> Dihydroneopterin + Phosphate  (cytosol)

181. dihydroneopterin aldolase reversible, EC 4.1.2.25
   Dihydroneopterin <-> 6-hydroxymethyl dihydropterin + Glycolaldehyde  (cytosol)
   Genes: Y75_p2984

182. 6-hydroxymethyl-dihydropterin pyrophosphokinase, EC 2.7.6.3
   6-hydroxymethyl dihydropterin + ATP -> 6-hydroxymethyl-dihydropterin pyrophosphate + AMP + H+  (cytosol)
   Genes: Y75_p0139

183. Dihydroneopterin epimerase
   Dihydroneopterin <-> Dihydromonapterin  (cytosol)
   Genes: Y75_p2984

184. Dihydromonapterin reductase
   Dihydromonapterin + H+ + Nicotinamide adenine dinucleotide phosphate - reduced -> Nicotinamide adenine dinucleotide phosphate + Tetrahydromonapterin  (cytosol)
   Genes: Y75_p1582

185. GTP cyclohydrolase II (25drapp), EC 3.5.4.25
   GTP + 3 H2O -> 2,5-Diamino-6-(ribosylamino)-4-(3H)-pyrimidinone 5'-phosphate + Formate + 2 H+ + Diphosphate  (cytosol)
   Genes: Y75_p1252

186. diaminohydroxyphosphoribosylaminopryrimidine deaminase (25drapp), EC 3.5.4.26
   2,5-Diamino-6-(ribosylamino)-4-(3H)-pyrimidinone 5'-phosphate + H2O + H+ -> 5-Amino-6-(5'-phosphoribosylamino)uracil + Ammonium  (cytosol)
   Genes: Y75_p0402

187. 5-amino-6-(5-phosphoribosylamino)uracil reductase, EC 1.1.1.193
   5-Amino-6-(5'-phosphoribosylamino)uracil + H+ + Nicotinamide adenine dinucleotide phosphate - reduced -> 5-Amino-6-(5'-phosphoribitylamino)uracil + Nicotinamide adenine dinucleotide phosphate  (cytosol)
   Genes: Y75_p0402

188. pyrimidine phosphatase, EC 3.1.3.-, 3.1.3.104
   5-Amino-6-(5'-phosphoribitylamino)uracil + H2O -> 4-(1-D-Ribitylamino)-5-aminouracil + Phosphate  (cytosol)

189. GTP diphosphokinase, EC 2.7.6.5
   ATP + GTP -> AMP + Guanosine 3'-diphosphate 5'-triphosphate + H+  (cytosol)
   Genes: Y75_p2721

190. guanosine 3'-diphosphate 5'-triphosphate 3'-diphosphatase, EC 3.1.7.2
   Guanosine 3'-diphosphate 5'-triphosphate + H2O -> GTP + Diphosphate  (cytosol)
   Genes: Y75_p3524

191. guanosine-5'-triphosphate,3'-diphosphate diphosphatase, EC 3.6.1.11, 3.6.1.40
   Guanosine 3'-diphosphate 5'-triphosphate + H2O -> H+ + Phosphate + Guanosine 3',5'-bis(diphosphate)  (cytosol)
   Genes: Y75_p3396

192. hydroxyethylthiazole kinase, EC 2.7.1.50
   4-Methyl-5-(2-hydroxyethyl)-thiazole + ATP -> 4-Methyl-5-(2-phosphoethyl)-thiazole + ADP + H+  (cytosol)
   Genes: Y75_p2066

193. hydroxymethylpyrimidine kinase (ATP), EC 2.7.1.49
   4-Amino-5-hydroxymethyl-2-methylpyrimidine + ATP -> 4-Amino-2-methyl-5-phosphomethylpyrimidine + ADP + H+  (cytosol)
   Genes: Y75_p2065 or Y75_p2379

194. isochorismate synthase, EC 5.4.4.2
   chorismate <-> Isochorismate  (cytosol)
   Genes: Y75_p2229

195. isochorismatase, EC 3.3.2.1
   H2O + Isochorismate -> 2,3-Dihydro-2,3-dihydroxybenzoate + Pyruvate  (cytosol)
   Genes: Y75_p0584

196. Lipoate-ATP adenylate transferase, EC 2.7.7.63, 6.3.1.20
   ATP + Lipoate -> lipoyl-AMP + Diphosphate  (cytosol)
   Genes: Y75_p4270

197. Lipoyl-adenylate protein ligase
   lipoyl-AMP -> AMP + lipoate (protein bound)  (cytosol)
   Genes: Y75_p4270

198. Lipoyl(octanoyl) transferase
   H+ + Octanoyl-ACP (n-C8:0ACP) -> acyl carrier protein + octanoate (protein bound)  (cytosol)
   Genes: Y75_p0620

199. Malonyl-CoA methyltransferase
   S-Adenosyl-L-methionine + Malonyl-CoA -> S-Adenosyl-L-homocysteine + malonyl-CoA methyl ester  (cytosol)
   Genes: Y75_p0750

200. 3-Oxo-glutaryl-[ACP] methyl ester synthase
   H+ + Malonyl-[acyl-carrier protein] + malonyl-CoA methyl ester -> CO2 + Coenzyme A + 3-Oxo-glutaryl-[acyl-carrier protein] methyl ester  (cytosol)
   Genes: Y75_p1061

201. 3-Oxo-glutaryl-[ACP] methyl ester reductase
   H+ + Nicotinamide adenine dinucleotide phosphate - reduced + 3-Oxo-glutaryl-[acyl-carrier protein] methyl ester -> 3-Hydroxyglutaryl-[acyl-carrier protein] methyl ester + Nicotinamide adenine dinucleotide phosphate  (cytosol)
   Genes: Y75_p1063

202. 3-Oxo-glutaryl-[ACP] methyl ester dehydratase, EC 4.2.1.59
   3-Hydroxyglutaryl-[acyl-carrier protein] methyl ester -> Enoylglutaryl-[acyl-carrier protein] methyl ester + H2O  (cytosol)
   Genes: Y75_p0176

203. Enoylglutaryl-[ACP] methyl ester reductase, EC 1.3.1.10
   Enoylglutaryl-[acyl-carrier protein] methyl ester + H+ + Nicotinamide adenine dinucleotide phosphate - reduced -> Glutaryl-[acyl-carrier protein] methyl ester + Nicotinamide adenine dinucleotide phosphate  (cytosol)
   Genes: Y75_p1263

204. 3-Oxo-pimeloyl-[ACP] methyl ester synthase
   Glutaryl-[acyl-carrier protein] methyl ester + H+ + Malonyl-[acyl-carrier protein] -> acyl carrier protein + CO2 + 3-Oxo-pimeloyl-[acyl-carrier protein] methyl ester  (cytosol)
   Genes: Y75_p2289

205. 3-Oxo-pimeloyl-[ACP] methyl ester reductase
   H+ + Nicotinamide adenine dinucleotide phosphate - reduced + 3-Oxo-pimeloyl-[acyl-carrier protein] methyl ester -> 3-Hydroxypimeloyl-[acyl-carrier protein] methyl ester + Nicotinamide adenine dinucleotide phosphate  (cytosol)
   Genes: Y75_p1063

206. 3-Oxo-pimeloyl-[ACP] methyl ester dehydratase, EC 4.2.1.59
   3-Hydroxypimeloyl-[acyl-carrier protein] methyl ester -> Enoylpimeloyl-[acyl-carrier protein] methyl ester + H2O  (cytosol)
   Genes: Y75_p0176

207. Enoylpimeloyl-[ACP] methyl ester reductase, EC 1.3.1.10
   Enoylpimeloyl-[acyl-carrier protein] methyl ester + H+ + Nicotinamide adenine dinucleotide phosphate - reduced -> Nicotinamide adenine dinucleotide phosphate + Pimeloyl-[acyl-carrier protein] methyl ester  (cytosol)
   Genes: Y75_p1263

208. Pimeloyl-[ACP] methyl ester esterase, EC 3.1.1.85
   H2O + Pimeloyl-[acyl-carrier protein] methyl ester -> Methanol + Pimeloyl-[acyl-carrier protein]  (cytosol)
   Genes: Y75_p3764

209. 3-methyl-2-oxobutanoate hydroxymethyltransferase, EC 2.1.2.11
   3-Methyl-2-oxobutanoate + H2O + 5,10-Methylenetetrahydrofolate -> 2-Dehydropantoate + 5,6,7,8-Tetrahydrofolate  (cytosol)
   Genes: Y75_p0131

210. 2-dehydropantoate 2-reductase, EC 1.1.1.169
   2-Dehydropantoate + H+ + Nicotinamide adenine dinucleotide phosphate - reduced -> Nicotinamide adenine dinucleotide phosphate + (R)-Pantoate  (cytosol)
   Genes: Y75_p0413 or Y75_p3401

211. NAD diphosphatase, EC 3.6.1.22, 3.6.1.9
   H2O + Nicotinamide adenine dinucleotide -> AMP + 2 H+ + NMN  (cytosol)
   Genes: Y75_p3200 or Y75_p2372

212. nicotinamide-nucleotide adenylyltransferase, EC 2.7.7.1, 2.7.7.18
   ATP + H+ + NMN -> Nicotinamide adenine dinucleotide + Diphosphate  (cytosol)
   Genes: Y75_p4274 or Y75_p0629

213. nicotinamide-nucleotide amidase, EC 3.5.1.42
   H2O + NMN -> Ammonium + Nicotinate D-ribonucleotide  (cytosol)

214. NMN nucleosidase, EC 3.2.2.14
   H2O + NMN -> H+ + Nicotinamide + alpha-D-Ribose 5-phosphate  (cytosol)

215. nicotinamidase, EC 3.5.1.19
   H2O + Nicotinamide -> Nicotinate + Ammonium  (cytosol)
   Genes: Y75_p1743

216. NAD kinase, EC 2.7.1.23
   ATP + Nicotinamide adenine dinucleotide -> ADP + H+ + Nicotinamide adenine dinucleotide phosphate  (cytosol)
   Genes: Y75_p2562

217. NAD nucleosidase, EC 3.2.2.5, 3.2.2.6, 3.5.1.-
   H2O + Nicotinamide adenine dinucleotide -> ADPribose + H+ + Nicotinamide  (cytosol)

218. NADP phosphatase, EC 3.1.3.-, 3.1.3.1, 3.1.3.2
   H2O + Nicotinamide adenine dinucleotide phosphate -> Nicotinamide adenine dinucleotide + Phosphate  (cytosol)

219. NAD synthase (nh3), EC 6.3.1.5, 6.3.5.1
   ATP + Deamino-NAD+ + Ammonium -> AMP + H+ + Nicotinamide adenine dinucleotide + Diphosphate  (cytosol)
   Genes: Y75_p1715

220. Octanoate non-lipoylated apo domain ligase
   ATP + H+ + octanoate (n-C8:0) -> AMP + octanoate (protein bound) + Diphosphate  (cytosol)
   Genes: Y75_p4270

221. thiamine kinase, EC 2.7.1.89
   ATP + Thiamin -> ADP + H+ + Thiamin monophosphate  (cytosol)
   Genes: Y75_p1076

222. tyrosine lyase, EC 4.1.99.19
   S-Adenosyl-L-methionine + Nicotinamide adenine dinucleotide phosphate - reduced + L-Tyrosine -> p-Cresol + 5'-Deoxyadenosine + dehydroglycine + H+ + L-Methionine + Nicotinamide adenine dinucleotide phosphate  (cytosol)
   Genes: Y75_p3206

223. Biotin sulfoxide reductase
   d-biotin d-sulfoxide + H+ + Nicotinamide adenine dinucleotide - reduced -> Biotin + H2O + Nicotinamide adenine dinucleotide  (cytosol)
   Genes: Y75_p3626

224. nmn hydrolysis, EC 3.1.3.-, 3.1.3.5
   H2O + NMN -> Phosphate + N-Ribosylnicotinamide  (extracellular space)
   Genes: Y75_p2703

225. ribosylnicotinamide kinase, EC 2.7.1.22
   ATP + N-Ribosylnicotinamide -> ADP + H+ + NMN  (cytosol)
   Genes: Y75_p4274

226. Biotin sulfoxide reductase, EC 1.-.-.-
   d-biotin d-sulfoxide + H+ + Nicotinamide adenine dinucleotide phosphate - reduced -> Biotin + H2O + Nicotinamide adenine dinucleotide phosphate  (cytosol)
   Genes: Y75_p3626

227. S-adenosylmethione:2-demethylmenaquinone methyltransferase
   2-Demethylmenaquinone 8 + S-Adenosyl-L-methionine -> S-Adenosyl-L-homocysteine + H+ + Menaquinone 8  (cytosol)
   Genes: Y75_p3345

228. L-aspartate oxidase
   L-Aspartate + Menaquinone 8 -> H+ + Iminoaspartate + Menaquinol 8  (cytosol)
   Genes: Y75_p2527

Subsystem: Cofactor and Prosthetic Group Biosynthesis